Streptococcus_37 (cgj-tang/MAMBO_MCMC_run): Galactose metabolism
Organism: an organism or community that the file does not name
10 reactions and 12 genes.
The model file names no subsystems; reactions are grouped by the subsystem or pathway that their identifiers have in BiGG, VMH, KEGG or MetaCyc, so a group may be only a fragment of its pathway.

1. Lactose 6-phosphate 6-phosphogalactohydrolase (rxn02332_c0), EC 3.2.1.85
   H2O + Lactose-6-phosphate → beta-D-Glucose + 6-Phospho-D-galactose  (cytosol_0)
   Genes: kb|g.3258.peg.1376

2. D-Galactose 6-phosphate ketol-isomerase (rxn02318_c0), EC 5.3.1.26
   6-Phospho-D-galactose ⇌ D-Tagatose 6-phosphate  (cytosol_0)
   Genes: (kb|g.3258.peg.1187) or (kb|g.3258.peg.1110)

3. ATP:D-tagatose-6-phosphate 1-phosphotransferase (rxn02314_c0), EC 2.7.1.11, 2.7.1.144, 2.7.1.56
   ATP + D-Tagatose 6-phosphate ⇌ ADP + D-Tagatose 1,6-biphosphate  (cytosol_0)
   Genes: (kb|g.3258.peg.494) or ((kb|g.3258.peg.1552) and (kb|g.3258.peg.1104))

4. UDPglucose 4-epimerase (rxn00214_c0), EC 5.1.3.2
   UDP-glucose ⇌ UDP-galactose  (cytosol_0)
   Genes: (kb|g.3258.peg.1301) or (kb|g.3258.peg.288)

5. UTP:alpha-D-hexose-1-phosphate uridylyltransferase (rxn00355_c0), EC 2.7.7.10
   UTP + D-Galactose 1-phosphate ⇌ PPi + UDP-galactose  (cytosol_0)
   Genes: kb|g.3258.peg.1394

6. rxn03838 (rxn03838_c0), EC 3.2.1.22
   H2O + Manninotriose → Galactose + Melibiose  (cytosol_0)
   Genes: (kb|g.3258.peg.1253) or (kb|g.3258.peg.1768)

7. ATP:D-galactose 1-phosphotransferase (rxn00808_c0), EC 2.7.1.6
   ATP + Galactose ⇌ ADP + D-Galactose 1-phosphate  (cytosol_0)
   Genes: kb|g.3258.peg.1366

8. alpha-D-Glucoside glucohydrolase (rxn00817_c0), EC 3.2.1.22
   H2O + Melibiose ⇌ D-Glucose + Galactose  (cytosol_0)
   Genes: (kb|g.3258.peg.1253) or (kb|g.3258.peg.1768)

9. a-galactosidase (stachyose) (rxn02596_c0), EC 3.2.1.22
   H2O + Stachyose → Galactose + Melitose  (cytosol_0)
   Genes: (kb|g.3258.peg.1253) or (kb|g.3258.peg.1768)

10. Raffinose galactohydrolase (rxn00818_c0), EC 3.2.1.22
   H2O + Melitose → Sucrose + Galactose  (cytosol_0)
   Genes: (kb|g.3258.peg.1253) or (kb|g.3258.peg.1768)